De Novo Triacylglycerol Biosynthesis TG(14:0/22:4(7Z,10Z,13Z,16Z)/14:1(9Z)) (SMP0016714, PW017589)

Organism: Homo sapiens
Category: Metabolic

Summary:
A triglyceride (TG, triacylglycerol, TAG, or triacylglyceride) is an ester derived from glycerol and three fatty acids. Triglycerides are the main constituents of body fat in humans and other animals, as well as vegetable fat. They are also present in the blood to enable the bidirectional transference of adipose fat and blood glucose from the liver, and are a major component of human skin oils. (Wikipedia) De novo biosynthesis of triglycerides is also known as the phosphatidic acid pathway, and it is mainly associated with the liver and adipose tissue. All membrane-localized enzymes are coloured dark green in the image. First, dihydroxyacetone phosphate (or glycerone phosphate) from glycolysis is used by the cytosolic enzyme glycerol-3-phosphate dehydrogenase [NAD(+)] to synthesize sn-glycerol 3-phosphate. Second, the mitochondrial outer membrane enzyme glycerol-3-phosphate acyltransferase esterifies an acyl-group to the sn-1 position of sn-glycerol 3-phosphate to form 1-acyl-sn-glycerol 3-phosphate (lysophosphatidic acid or LPA). The next three steps are localized to the endoplasmic reticulum membrane. The enzyme 1-acyl-sn-glycerol-3-phosphate acyltransferase converts LPA into phosphatidic acid (1,2-diacyl-sn-glycerol 3-phosphate) by esterifying an acyl-group to the sn-2 position of the glycerol backbone. Next, magnesium-dependent phosphatidate phosphatase catalyzes the conversion of phosphatidic acid into diacylglycerol. Last, the enzyme diacylglycerol O-acyltransferase synthesizes triacylglycerol from diacylglycerol and a fatty acyl-CoA.

Proteins:
Glycerol-3-phosphate acyltransferase 1, mitochondrial (GPAM, Q9HCL2); Glycerol-3-phosphate dehydrogenase [NAD(+)], cytoplasmic (GPD1, P21695); 1-acyl-sn-glycerol-3-phosphate acyltransferase alpha (AGPAT1, Q99943); Diacylglycerol O-acyltransferase 1 (DGAT1, O75907); Phosphatidate phosphatase LPIN1 (LPIN1, Q14693)

Metabolites:
Adrenoyl-CoA; Coenzyme A; DG(14:0/22:4(7Z,10Z,13Z,16Z)/0:0); Dihydroxyacetone phosphate; Glycerol 3-phosphate; Hydrogen Ion; LPA(14:0/0:0); Myristoleoyl-CoA; NAD; NADH; PA(14:0/22:4(7Z,10Z,13Z,16Z)); Phosphate; TG(14:0/22:4(7Z,10Z,13Z,16Z)/14:1(9Z)); Tetradecanoyl-CoA; Water

Reactions and transport:
1. NADH + Dihydroxyacetone phosphate + Hydrogen Ion => NAD + Glycerol 3-phosphate; catalyst: Glycerol-3-phosphate dehydrogenase [NAD(+)], cytoplasmic (GPD1)
2. Tetradecanoyl-CoA + Glycerol 3-phosphate => Coenzyme A + LPA(14:0/0:0); catalyst: Glycerol-3-phosphate acyltransferase 1, mitochondrial (GPAM)
3. LPA(14:0/0:0) + Adrenoyl-CoA => Coenzyme A + PA(14:0/22:4(7Z,10Z,13Z,16Z)); catalyst: 1-acyl-sn-glycerol-3-phosphate acyltransferase alpha (AGPAT1)
4. Water + PA(14:0/22:4(7Z,10Z,13Z,16Z)) => DG(14:0/22:4(7Z,10Z,13Z,16Z)/0:0) + Phosphate; catalyst: Phosphatidate phosphatase LPIN1 (LPIN1)
5. DG(14:0/22:4(7Z,10Z,13Z,16Z)/0:0) + Myristoleoyl-CoA => Coenzyme A + TG(14:0/22:4(7Z,10Z,13Z,16Z)/14:1(9Z)); catalyst: Diacylglycerol O-acyltransferase 1 (DGAT1)

Linked pathways:
Glycolysis via Dihydroxyacetone phosphate

References:
PMID 18238778, PMID 21873652, PMID 16214399, PMID 8944226, PMID 24549054, PMID 7772607, PMID 14702039, PMID 17974005